Inorganic Ion Transport and Metabolism in an organism or community that the file does not name
Subsystem of 125 (SBRG/bigg_models), a genome-scale metabolic model of an organism or community that the file does not name. It holds 118 reactions and 78 genes.

1. Silver transport out via proton antiport (AGt3)
   H+ [extracellular] + silver [cytosol] → silver [extracellular] + H+ [cytosol]
   Genes: ECB_00533 and ECB_00534 and ECB_00535 and ECB_00536

2. Aerobactin reductase (ARBTNR1)
   FADH2 + 2 Aerobactin → FAD + 2 Fe2+ + 2 aerobactin minus Fe3 + 2 H+  (cytosol)

3. Aerobactin secretion (to periplasm) (ARBTNtpp)
   H+ [periplasm] + aerobactin minus Fe3 [cytosol] → H+ [cytosol] + aerobactin minus Fe3 [periplasm]

4. Iron (Fe+2) transport out via proton antiport (periplasm) (FE2t3pp)
   H+ [periplasm] + Fe2+ [cytosol] → H+ [cytosol] + Fe2+ [periplasm]
   Genes: ECB_03800

5. Iron (II) transport via ABC system (periplasm) (FE2abcpp)
   H2O [cytosol] + Fe2+ [periplasm] + ATP [cytosol] → Fe2+ [cytosol] + H+ [cytosol] + ADP [cytosol] + Phosphate [cytosol]
   Genes: ECB_03261

6. Iron (II) transport in via proton symport (periplasm) (FE2t2pp)
   H+ [periplasm] + Fe2+ [periplasm] → Fe2+ [cytosol] + H+ [cytosol]
   Genes: ECB_02301

7. Iron (+2) transport in via permease (no H+) (FE2tpp)
   Fe2+ [periplasm] → Fe2+ [cytosol]
   Genes: ECB_02912

8. Ferroxidase (FEROpp), EC 1.16.3.1
   4 H+ + 4 Fe2+ + O2 → 4 Fe3+ + 2 H2O  (periplasm)
   Genes: ECB_00122

9. Iron (III) transport via ABC system (periplasm to cytoplasm) (FE3abcpp), EC 3.6.3.30
   Fe3+ [periplasm] + H2O [cytosol] + ATP [cytosol] → ADP [cytosol] + Fe3+ [cytosol] + H+ [cytosol] + Phosphate [cytosol]

10. Aerobactin reductase (ARBTNR2)
   2 Aerobactin + Reduced FMN → 2 Fe2+ + 2 H+ + FMN + 2 aerobactin minus Fe3  (cytosol)

11. Aerobactin reductase (ARBTNR3)
   Reduced riboflavin + 2 Aerobactin → 2 Fe2+ + 2 H+ + Riboflavin + 2 aerobactin minus Fe3  (cytosol)

12. Aerobactin Fe-loading reaction (spontaneous) (ARBTNexs)
   Fe3+ + aerobactin minus Fe3 → Aerobactin  (extracellular)
   Genes: none (spontaneous)

13. Calcium (Ca+2) transport out via proton antiport (periplasm) (CA2t3pp)
   H+ [periplasm] + Calcium [cytosol] → Calcium [periplasm] + H+ [cytosol]
   Genes: ECB_01194

14. Calcium / sodium antiporter (1:1) (CAt6pp)
   Sodium [periplasm] + Calcium [cytosol] ⇌ Sodium [cytosol] + Calcium [periplasm]
   Genes: ECB_03061

15. Chloride transport out via proton antiport (2:1) (periplasm) (CLt3_2pp)
   H+ [cytosol] + 2 Chloride [periplasm] → H+ [periplasm] + 2 Chloride [cytosol]
   Genes: ECB_00154 or ECB_01561

16. Coprogen(Fe(III)) reductase (CPGNR1)
   FADH2 + 2 coprogen → FAD + 2 H+ + 2 coprogen unloaded (no Fe(III)) + 2 Fe2+  (cytosol)

17. Coprogen unloaded secretion (CPGNUtpp)
   coprogen unloaded (no Fe(III)) [cytosol] + H+ [periplasm] → H+ [cytosol] + coprogen unloaded (no Fe(III)) [periplasm]

18. Coprogen unloaded secretion (extracellular) (CPGNUtex)
   coprogen unloaded (no Fe(III)) [periplasm] + H+ [periplasm] → H+ [cytosol] + coprogen unloaded (no Fe(III)) [extracellular]

19. Coprogen Fe-loading reaction (spontaneaous) (CPGNexs)
   coprogen unloaded (no Fe(III)) + Fe3+ → coprogen  (extracellular)
   Genes: none (spontaneous)

20. Coprogen(Fe(III)) reductase (CPGNR2)
   Reduced FMN + 2 coprogen → 2 Fe2+ + 2 H+ + 2 coprogen unloaded (no Fe(III)) + FMN  (cytosol)

21. Coprogen(Fe(III)) reductase (CPGNR3)
   Reduced riboflavin + 2 coprogen → 2 Fe2+ + 2 H+ + Riboflavin + 2 coprogen unloaded (no Fe(III))  (cytosol)

22. Copper (Cu +1) ABC transporter (periplasm) (CU1abcpp), EC 3.6.3.54
   H2O [cytosol] + Cu+ [cytosol] + ATP [cytosol] → ADP [cytosol] + H+ [cytosol] + Cu+ [periplasm] + Phosphate [cytosol]
   Genes: ECB_00435

23. Cuprous Oxidase (Cu+1) (CU1Opp), EC 1.16.3
   4 H+ + 4 Cu+ + O2 → 4 Cu2+ + 2 H2O  (periplasm)
   Genes: ECB_00122

24. Copper transport in via permease (no H+) (CU2tpp)
   Cu2+ [periplasm] → Cu2+ [cytosol]
   Genes: ECB_02912

25. Copper (Cu+2) ABC transporter (periplasm) (CU2abcpp), EC 3.6.3, 3.6.3.4
   H2O [cytosol] + Cu2+ [cytosol] + ATP [cytosol] → Cu2+ [periplasm] + ADP [cytosol] + H+ [cytosol] + Phosphate [cytosol]
   Genes: ECB_03318

26. Cyanide sulfurtransferase (periplasmic) (CYANSTpp), EC 2.8.1.1
   Hydrogen cyanide + Thiosulfate → H+ + Thiocyanate + Sulfite  (periplasm)
   Genes: ECB_01285

27. FMNH2-dependent monooxygenase (FDMO), EC 1.14.14.5
   O2 + Isethionic acid + Reduced FMN → H2O + Sulfite + H+ + Glycolaldehyde + FMN  (cytosol)
   Genes: ECB_00939

28. FMNH2-dependent monooxygenase (methanesulfonate) (FDMO2), EC 1.14.14.34, 1.14.14.5, 1.14.14.
   O2 + methanesulfonate + Reduced FMN → H2O + Formaldehyde + H+ + FMN + Sulfite  (cytosol)
   Genes: ECB_00939

29. FMNH2-dependent monooxygenase (ethanesulfonate) (FDMO3)
   O2 + ethanesulfonate + Reduced FMN → Sulfite + H2O + H+ + Acetaldehyde + FMN  (cytosol)
   Genes: ECB_00939

30. FMNH2-dependent monooxygenase (butanesulfonate) (FDMO4), EC 1.14.14.5
   O2 + Reduced FMN + butanesulfonate → Butanal + Sulfite + H+ + H2O + FMN  (cytosol)
   Genes: ECB_00939

31. FMNH2-dependent monooxygenase (sulfoacetate) (FDMO6)
   O2 + sulfoacetate + Reduced FMN → Sulfite + H2O + H+ + FMN + Glyoxylate  (cytosol)
   Genes: ECB_00939

32. Iron transport from ferric-dicitrate via ABC system (periplasm) (FE3DCITabcpp)
   H2O [cytosol] + Fe(III)dicitrate [periplasm] + ATP [cytosol] → 2 Citrate [cytosol] + H+ [cytosol] + Fe3+ [cytosol] + ADP [cytosol] + Phosphate [cytosol]
   Genes: ECB_04156 and ECB_04155 and ECB_04154 and ECB_04153

33. Ferric 2,3-dihydroxybenzoylserine transport via ABC system (periplasm) (FE3DHBZSabcpp)
   H2O [cytosol] + ATP [cytosol] + ferric 2,3-dihydroxybenzoylserine [periplasm] → Phosphate [cytosol] + H+ [cytosol] + ADP [cytosol] + ferric 2,3-dihydroxybenzoylserine [cytosol]
   Genes: ECB_00559 and ECB_00555 and ECB_00557 and ECB_00556

34. Release of Fe(III) from ferric 2,3-dihydroxybenzoylserine (FE3DHBZR)
   ferric 2,3-dihydroxybenzoylserine → 2,3-dihydroxybenzoylserine + Fe3+  (cytosol)

35. Ferric-dicitrate transport via ABC system (periplasm) (FE3HOXabcpp)
   H2O [cytosol] + ATP [cytosol] + Fe(III)hydroxamate [periplasm] → Fe(III)hydroxamate [cytosol] + H+ [cytosol] + ADP [cytosol] + Phosphate [cytosol]
   Genes: ECB_00152 and ECB_00150 and ECB_00151

36. Fe(III)hydroxamate reductase (FE3HOXR1)
   2 Fe(III)hydroxamate + FADH2 → FAD + 2 Fe2+ + 2 Fe(III)hydoxamate, unloaded + 2 H+  (cytosol)

37. Fe(III)hydroxamate unloaded secretion (FE3HOXUtex)
   H+ [periplasm] + Fe(III)hydoxamate, unloaded [cytosol] → Fe(III)hydoxamate, unloaded [periplasm] + H+ [cytosol]

38. Fe(III)hydroxamate unloaded secretion (extracellular) (FE3HOXUtpp)
   H+ [periplasm] + Fe(III)hydoxamate, unloaded [periplasm] → H+ [cytosol] + Fe(III)hydoxamate, unloaded [extracellular]

39. Fe(III) hydroxamate Fe-loading reaction (spontaneaous) (FE3HOXexs)
   Fe3+ + Fe(III)hydoxamate, unloaded → Fe(III)hydroxamate  (extracellular)
   Genes: none (spontaneous)

40. Fe(III)hydroxamate reductase (FE3HOXR2)
   Reduced FMN + 2 Fe(III)hydroxamate → 2 Fe2+ + 2 H+ + FMN + 2 Fe(III)hydoxamate, unloaded  (cytosol)

41. Fe(III)hydroxamate reductase (FE3HOXR3)
   Reduced riboflavin + 2 Fe(III)hydroxamate → 2 Fe2+ + Riboflavin + 2 H+ + 2 Fe(III)hydoxamate, unloaded  (cytosol)

42. Ferrichrome transport via ABC system (periplasm) (FECRMabcpp), EC 3.6.3.34
   H2O [cytosol] + Ferrichrome [periplasm] + ATP [cytosol] → Ferrichrome [cytosol] + ADP [cytosol] + H+ [cytosol] + Phosphate [cytosol]
   Genes: ECB_00152 and ECB_00150 and ECB_00151

43. Ferrichrome reductase (FECRMR1)
   FADH2 + 2 Ferrichrome → FAD + 2 H+ + 2 Ferrichrome minus Fe(III) + 2 Fe2+  (cytosol)

44. Ferrichrome (minus Fe) secretion (to periplasm) (FECRMUtpp)
   Ferrichrome minus Fe(III) [cytosol] + H+ [periplasm] → Ferrichrome minus Fe(III) [periplasm] + H+ [cytosol]

45. Ferrichrome (minus Fe) secretion (to extracellular) (FECRMUtex)
   H+ [periplasm] + Ferrichrome minus Fe(III) [periplasm] → H+ [cytosol] + Ferrichrome minus Fe(III) [extracellular]

46. Ferrichrome Fe(III)-loading reaction (spontaneous) (FECRMexs)
   Fe3+ + Ferrichrome minus Fe(III) → Ferrichrome  (extracellular)
   Genes: none (spontaneous)

47. Ferrichrome reductase (FECRMR2)
   2 Ferrichrome + Reduced FMN → 2 Ferrichrome minus Fe(III) + 2 H+ + FMN + 2 Fe2+  (cytosol)

48. Ferrichrome reductase (FECRMR3)
   2 Ferrichrome + Reduced riboflavin → Riboflavin + 2 Ferrichrome minus Fe(III) + 2 H+ + 2 Fe2+  (cytosol)

49. Fe-enterobactin transport via ABC system (periplasm) (FEENTERabcpp), EC 3.6.3.34
   H2O [cytosol] + Fe-enterobactin [periplasm] + ATP [cytosol] → ADP [cytosol] + H+ [cytosol] + Fe-enterobactin [cytosol] + Phosphate [cytosol]
   Genes: ECB_00559 and ECB_00555 and ECB_00557 and ECB_00556

50. Enterochelin Esterase (Fe containing) (ENTERES2)
   Fe-enterobactin + 3 H2O → Fe3+ + 3 H+ + 3 2,3-dihydroxybenzoylserine  (cytosol)
   Genes: ECB_00551

51. Fe-enterobactin reduction (Fe(III)-unloading) (FEENTERR1)
   2 Fe-enterobactin + FADH2 → FAD + 2 Fe2+ + 2 H+ + 2 Enterochelin  (cytosol)

52. Enterochelin Esterase (ENTERES), EC 3.1.1
   3 H2O + Enterochelin → 3 2,3-dihydroxybenzoylserine + 3 H+  (cytosol)
   Genes: ECB_00551

53. Enterobactin hydrolase (ENTERH)
   H2O + Enterochelin → 2-3-dihydroxybenzoylserine trimer  (cytosol)
   Genes: ECB_00551

54. Fe-enterobactin reduction (Fe(III)-unloading) (FEENTERR2)
   2 Fe-enterobactin + Reduced FMN → 2 Fe2+ + 2 H+ + 2 Enterochelin + FMN  (cytosol)

55. Fe-enterobactin reduction (Fe(III)-unloading) (FEENTERR3)
   2 Fe-enterobactin + Reduced riboflavin → 2 Fe2+ + 2 H+ + 2 Enterochelin + Riboflavin  (cytosol)

56. Enterochelin transport (secretion periplasm) (FEENTERtex)
   H+ [periplasm] + Enterochelin [periplasm] → H+ [cytosol] + Enterochelin [extracellular]
   Genes: ECB_02907

57. Enterobactin Fe(III) binding (spontaneous) (FEENTERexs)
   Enterochelin + Fe3+ → Fe-enterobactin  (extracellular)
   Genes: none (spontaneous)

58. Ferroxamine transport via ABC system (periplasm) (FEOXAMabcpp)
   H2O [cytosol] + ferroxamine [periplasm] + ATP [cytosol] → ADP [cytosol] + H+ [cytosol] + ferroxamine [cytosol] + Phosphate [cytosol]
   Genes: ECB_00152 and ECB_00150 and ECB_00151

59. Ferroxamine reductase (FEOXAMR1)
   FADH2 + 2 ferroxamine → FAD + 2 H+ + 2 ferroxamine minus Fe(3) + 2 Fe2+  (cytosol)
   Genes: ECB_04244

60. Ferroxamine (minus Fe3) secretion (to periplasm) (FEOXAMUtpp)
   ferroxamine minus Fe(3) [cytosol] + H+ [periplasm] → H+ [cytosol] + ferroxamine minus Fe(3) [periplasm]

61. Ferroxamine (minus Fe3) secretion (to extracellular) (FEOXAMUtex)
   H+ [periplasm] + ferroxamine minus Fe(3) [periplasm] → H+ [cytosol] + ferroxamine minus Fe(3) [extracellular]

62. Ferroxamine Fe3-loading reaction (spontaneous) (FEOXAMexs)
   Fe3+ + ferroxamine minus Fe(3) → ferroxamine  (extracellular)
   Genes: none (spontaneous)

63. Ferroxamine reductase (FEOXAMR2)
   2 ferroxamine + Reduced FMN → 2 Fe2+ + 2 H+ + 2 ferroxamine minus Fe(3) + FMN  (cytosol)
   Genes: ECB_04244

64. Ferroxamine reductase (FEOXAMR3)
   2 ferroxamine + Reduced riboflavin → 2 Fe2+ + Riboflavin + 2 ferroxamine minus Fe(3) + 2 H+  (cytosol)
   Genes: ECB_04244

65. Hydrogen sulfide oxidation (H2SO)
   Hydrogen sulfide + 2 O2 → Sulfate + 2 H+  (cytosol)

66. Mercury (Hg+2) ABC transporter (periplasm) (HG2abcpp)
   Hg2+ [cytosol] + H2O [cytosol] + ATP [cytosol] → ADP [cytosol] + H+ [cytosol] + Hg2+ [periplasm] + Phosphate [cytosol]
   Genes: ECB_03318

67. Mercury (Hg+2) transport out via proton antiport (periplasm) (HG2t3pp)
   Hg2+ [cytosol] + H+ [periplasm] → H+ [cytosol] + Hg2+ [periplasm]
   Genes: ECB_03800

68. Magnesium (Mg+2) transport in/out via proton antiport (periplasm) (MG2t3_2pp)
   magnesium [periplasm] + 2 H+ [cytosol] ⇌ 2 H+ [periplasm] + magnesium [cytosol]

69. Magnesium (+2) transport in via diffusion (MG2tpp)
   magnesium [periplasm] → magnesium [cytosol]
   Genes: ECB_03692

70. Magnesium (Mg+2) ABC transporter (ubtake, periplasm) (MG2uabcpp), EC 3.6.3.2
   H2O [cytosol] + magnesium [periplasm] + ATP [cytosol] → ADP [cytosol] + H+ [cytosol] + magnesium [cytosol] + Phosphate [cytosol]
   Genes: ECB_04110

71. Molybdate transport via ABC system (periplasm) (MOBDabcpp), EC 3.6.3.29
   Molybdate [periplasm] + ATP [cytosol] + H2O [cytosol] → H+ [cytosol] + ADP [cytosol] + Phosphate [cytosol] + Molybdate [cytosol]
   Genes: (ECB_00716 and ECB_00717 and ECB_00718) or (ECB_02322 and ECB_02324 and ECB_02323 and ECB_03802) or (ECB_02322 and ECB_02325 and ECB_02324 and ECB_02323)

72. Nitrious oxide transport (diffusion) (N2Otpp)
   Nitrous oxide [periplasm] ⇌ Nitrous oxide [cytosol]
   Genes: none (spontaneous)

73. Sodium proton antiporter (H:NA is 1.5) (periplasm) (NAt3_1p5pp)
   3 H+ [periplasm] + 2 Sodium [cytosol] → 2 Sodium [periplasm] + 3 H+ [cytosol]
   Genes: ECB_01161

74. Sodium proton antiporter (H:NA is 2) (periplasm) (NAt3_2pp)
   Sodium [cytosol] + 2 H+ [periplasm] → Sodium [periplasm] + 2 H+ [cytosol]
   Genes: ECB_00018

75. Sodium transport out via proton antiport (cytoplasm to periplasm) (NAt3pp)
   H+ [periplasm] + Sodium [cytosol] → H+ [cytosol] + Sodium [periplasm]
   Genes: ECB_00809 or ECB_01194

76. Ammonia reversible transport (periplasm) (NH4tpp)
   Ammonium [periplasm] ⇌ Ammonium [cytosol]
   Genes: ECB_00403 (can also be spontaneous)

77. NO transport (diffusion) (NOtpp)
   Nitric oxide [periplasm] ⇌ Nitric oxide [cytosol]
   Genes: none (spontaneous)

78. O2 transport via diffusion (periplasm) (O2tpp)
   O2 [periplasm] ⇌ O2 [cytosol]
   Genes: none (spontaneous)

79. Phosphate reversible transport via symport (periplasm) (PIt2rpp)
   H+ [periplasm] + Phosphate [periplasm] ⇌ Phosphate [cytosol] + H+ [cytosol]
   Genes: ECB_02863 or ECB_02863

80. Phosphate transport via ABC system (uptake, periplasm) (PIuabcpp), EC 3.6.3.27
   H2O [cytosol] + ATP [cytosol] + Phosphate [periplasm] → ADP [cytosol] + H+ [cytosol] + 2 Phosphate [cytosol]
   Genes: ECB_03610 and ECB_03609 and ECB_03611 and ECB_03612

81. Selenate transport via proton symport (periplasm) (SELtpp)
   2 H+ [periplasm] + Selenate [periplasm] → Selenate [cytosol] + 2 H+ [cytosol]
   Genes: ECB_02322 and ECB_02325 and ECB_02324 and ECB_02323

82. Selenate reductase (SELR)
   Menaquinol 8 + Selenate → selenite + H2O + Menaquinone 8  (cytosol)
   Genes: ECB_01556 and ECB_01556 and ECB_01558 and ECB_01559

83. Selenate glutathione reductase (SELGTHR)
   selenite + 4 Reduced glutathione + 2 H+ → 3 H2O + Oxidized glutathione + Selenodiglutathione  (cytosol)

84. Selenate glutathione reductase II (SELGTHR2)
   NADPH + H+ + Selenodiglutathione → Reduced glutathione + Glutathiolselenolate + NADP+  (cytosol)

85. Selenate glutathione reductase III (SELGTHR3)
   NADPH + Glutathiolselenolate → Reduced glutathione + NADP+ + Selenide  (cytosol)

86. Arsenate reductase (ASR), EC 1.20.4.1
   arsenate + 2 Reduced glutathione → H2O + arsenite + Oxidized glutathione  (cytosol)
   Genes: ECB_03352 and ECB_01060

87. Selenite transport via proton symport (periplasm) (SLNTtpp)
   H+ [periplasm] + selenite [periplasm] → selenite [cytosol] + H+ [cytosol]
   Genes: ECB_02322 and ECB_02325 and ECB_02324 and ECB_02323

88. SO2 transport via diffusion (periplasm) (SO2tpp)
   sulfur dioxide [periplasm] ⇌ sulfur dioxide [cytosol]
   Genes: none (spontaneous)

89. Sulfate transport in via proton symport (periplasm to cytoplasm) (SO4t2pp)
   H+ [periplasm] + Sulfate [periplasm] → Sulfate [cytosol] + H+ [cytosol]
   Genes: ECB_01181

90. Sulfate transport via ABC system (periplasm) (SULabcpp), EC 3.6.3.25
   Sulfate [periplasm] + H2O [cytosol] + ATP [cytosol] → Sulfate [cytosol] + ADP [cytosol] + H+ [cytosol] + Phosphate [cytosol]
   Genes: (ECB_02322 and ECB_02325 and ECB_02324 and ECB_02323) or (ECB_00716 and ECB_00717 and ECB_00718) or (ECB_02322 and ECB_02324 and ECB_02323 and ECB_03802)

91. Thiosulfate transport via ABC system (periplasm) (TSULabcpp), EC 3.6.3.25
   Thiosulfate [periplasm] + ATP [cytosol] + H2O [cytosol] → H+ [cytosol] + ADP [cytosol] + Phosphate [cytosol] + Thiosulfate [cytosol]
   Genes: (ECB_02322 and ECB_02325 and ECB_02324 and ECB_02323) or (ECB_02322 and ECB_02324 and ECB_02323 and ECB_03802)

92. Tungstate transport via ABC system (periplasm) (TUNGSabcpp), EC 3.6.3.55
   tungstate [periplasm] + ATP [cytosol] + H2O [cytosol] → H+ [cytosol] + ADP [cytosol] + Phosphate [cytosol] + tungstate [cytosol]
   Genes: ECB_00716 and ECB_00717 and ECB_00718

93. ENTERtex
   Enterochelin [periplasm] + H+ [periplasm] → H+ [cytosol] + Enterochelin [extracellular]
   Genes: ECB_02907

94. Salmochelin S4 Fe III transport via ABC system periplasm (SALCHS4FEabcpp)
   H2O [cytosol] + Salmochelin-S4-Fe-III [periplasm] + ATP [cytosol] → ADP [cytosol] + H+ [cytosol] + Phosphate [cytosol] + Salmochelin-S4-Fe-III [cytosol]
   Genes: ECB_00559 and ECB_00555 and ECB_00557 and ECB_00556

95. Salmochelin S4 Fe III binding spontaneous (SALCHS4FEexs)
   Fe3+ + Salmochelin-S4 → Salmochelin-S4-Fe-III  (extracellular)
   Genes: none (spontaneous)

96. Salmochelin s2 Fe III sequestration (SALCHS2FEexs)
   Fe3+ + Salmochelin-S2 → Salmochelin-S2-Fe-III  (extracellular)
   Genes: none (spontaneous)

97. Salmochelin s2 Fe III transport via ABC system periplasm (SALCHS2FEabcpp)
   H2O [cytosol] + Salmochelin-S2-Fe-III [periplasm] + ATP [cytosol] → Salmochelin-S2-Fe-III [cytosol] + H+ [cytosol] + ADP [cytosol] + Phosphate [cytosol]
   Genes: ECB_00559 and ECB_00555 and ECB_00557 and ECB_00556

98. Cadmium (Cd+2) ABC transporter (periplasm) (CD2abcpp), EC 3.6.3.3, 3.6.3.46
   H2O [cytosol] + Cadmium [cytosol] + ATP [cytosol] → H+ [cytosol] + Cadmium [periplasm] + Phosphate [cytosol] + ADP [cytosol]
   Genes: ECB_03318

99. Cadmium (+2) transport in via permease (no H+) (CD2tpp)
   Cadmium [periplasm] → Cadmium [cytosol]
   Genes: ECB_02912

100. Cadmium (Cd+2) transport out via proton antiport (periplasm) (CD2t3pp)
   H+ [periplasm] + Cadmium [cytosol] → Cadmium [periplasm] + H+ [cytosol]
   Genes: ECB_03800 or ECB_00705

101. Cobalt (Co+2) ABC transporter (periplasm) (COBALT2abcpp)
   Co2+ [cytosol] + H2O [cytosol] + ATP [cytosol] → ADP [cytosol] + Co2+ [periplasm] + H+ [cytosol] + Phosphate [cytosol]
   Genes: ECB_03318

102. Cobalt transport in via permease (no H+) (COBALT2tpp)
   Co2+ [periplasm] → Co2+ [cytosol]
   Genes: ECB_02912 or ECB_03692

103. Cobalt (Co+2) transport out via proton antiport (periplasm) (COBALT2t3pp)
   H+ [periplasm] + Co2+ [cytosol] → Co2+ [periplasm] + H+ [cytosol]
   Genes: ECB_00705 or ECB_03800

104. Potassium ABC transporter (periplasm) (Kabcpp), EC 3.6.3.10, 3.6.3.12
   H2O [cytosol] + potassium [periplasm] + ATP [cytosol] → ADP [cytosol] + H+ [cytosol] + Phosphate [cytosol] + potassium [cytosol]
   Genes: ECB_00655 and ECB_00654 and ECB_00653

105. Potassium transport out via proton antiport (periplasm) (Kt3pp)
   H+ [periplasm] + potassium [cytosol] → H+ [cytosol] + potassium [periplasm]
   Genes: ECB_01194 or ECB_00809 or ECB_03201 or ECB_00051

106. Potassium transport in via proton symport (periplasm) (Kt2pp)
   H+ [periplasm] + potassium [periplasm] → H+ [cytosol] + potassium [cytosol]
   Genes: (ECB_01268 and ECB_03140 and ECB_03740) or ECB_01224 or (ECB_01268 and ECB_03140 and ECB_01339) or ECB_03631

107. Manganese (Mn+2) transport out via proton antiport (periplasm) (MN2t3pp)
   H+ [periplasm] + Mn2+ [cytosol] → Mn2+ [periplasm] + H+ [cytosol]
   Genes: ECB_03800 or ECB_00705

108. Manganese transport in via permease (no H+) (MN2tpp)
   Mn2+ [periplasm] → Mn2+ [cytosol]
   Genes: ECB_02912

109. Nickle (Ni+2) ABC transporter (periplasm) (NI2abcpp), EC 3.6.3.24
   H2O [cytosol] + nickel [cytosol] + ATP [cytosol] → ADP [cytosol] + nickel [periplasm] + H+ [cytosol] + Phosphate [cytosol]
   Genes: ECB_03318

110. Nickel (+2) transport in via permease (no H+) (NI2tpp)
   nickel [periplasm] → nickel [cytosol]
   Genes: ECB_03692

111. Nickle (Ni+2) transport out via proton antiport (periplasm) (NI2t3pp)
   H+ [periplasm] + nickel [cytosol] → nickel [periplasm] + H+ [cytosol]
   Genes: ECB_03800 or ECB_00705

112. Nickel transport via ABC system (uptake, periplasm) (NI2uabcpp), EC 3.6.3.24
   nickel [periplasm] + ATP [cytosol] + H2O [cytosol] → nickel [cytosol] + ADP [cytosol] + Phosphate [cytosol] + H+ [cytosol]
   Genes: (ECB_03325 and ECB_03326 and ECB_03327 and ECB_03328 and ECB_03329) or ECB_04110

113. Nitrite transport in via proton symport, reversible (periplasm) (NO2t2rpp)
   H+ [periplasm] + Nitrite [periplasm] ⇌ Nitrite [cytosol] + H+ [cytosol]
   Genes: ECB_03218 or ECB_01201

114. Nitrate transport in via nitrite antiport (periplasm) (NO3t7pp)
   Nitrate [periplasm] + Nitrite [cytosol] → Nitrate [cytosol] + Nitrite [periplasm]
   Genes: ECB_01201 or ECB_01201

115. Zinc (Zn+2) ABC transporter, efflux (periplasm) (ZN2abcpp), EC 3.6.3.5
   H2O [cytosol] + Zinc [cytosol] + ATP [cytosol] → H+ [cytosol] + ADP [cytosol] + Zinc [periplasm] + Phosphate [cytosol]
   Genes: ECB_03318

116. Zinc transport in via permease (no H+) (ZN2tpp)
   Zinc [periplasm] → Zinc [cytosol]
   Genes: ECB_02912

117. Zinc (Zn+2) transport out via proton antiport (periplasm) (ZN2t3pp)
   H+ [periplasm] + Zinc [cytosol] → H+ [cytosol] + Zinc [periplasm]
   Genes: ECB_03800 or ECB_00705

118. Zinc (Zn+2) transport via ABC system (periplasm) (ZNabcpp), EC 3.6.3.5
   H2O [cytosol] + Zinc [periplasm] + ATP [cytosol] → ADP [cytosol] + H+ [cytosol] + Phosphate [cytosol] + Zinc [cytosol]
   Genes: ECB_01828 and ECB_01830 and ECB_01829

Genes: ECB_00533, ECB_00534, ECB_00535, ECB_00536, ECB_03352, ECB_01060, ECB_01194, ECB_03061, ECB_03318, ECB_03800, ECB_00705, ECB_02912, ECB_00154, ECB_01561, ECB_03692, ECB_00122, ECB_00435, ECB_01285, ECB_00551, ECB_00939, ECB_03261, ECB_02301, ECB_04156, ECB_04155, ECB_04154, ECB_04153, ECB_00559, ECB_00555, ECB_00557, ECB_00556, ECB_00152, ECB_00150, ECB_00151, ECB_02907, ECB_04244, ECB_00655, ECB_00654, ECB_00653, ECB_01268, ECB_03140, ECB_03740, ECB_01224, ECB_01339, ECB_03631, ECB_00809, ECB_03201, ECB_00051, ECB_04110, ECB_00716, ECB_00717, ECB_00718, ECB_02322, ECB_02324, ECB_02323, ECB_03802, ECB_02325, ECB_01161, ECB_00018, ECB_00403, ECB_03325, ECB_03326, ECB_03327, ECB_03328, ECB_03329, ECB_03218, ECB_01201, ECB_02863, ECB_03610, ECB_03609, ECB_03611, ECB_03612, ECB_01556, ECB_01558, ECB_01559, ECB_01181, ECB_01828, ECB_01830, ECB_01829